One subsystem of Gut microbiome atlas model msp_0473c, a genome-scale metabolic model of [Clostridium] sp. 2789STDY5834874 & sp. 2789STDY5608885 (metagenomic species pangenome msp_0473c): 26 reactions.
The model file names no subsystems; reactions are grouped by the subsystem or pathway that their identifiers have in BiGG, VMH, KEGG or MetaCyc, so a group may be only a fragment of its pathway.

- H2O + CMP ⇌ ribose-5-phosphate + Cytosine in the cytosol. Cytidine-5'-monophosphate phosphoribo(deoxyribo)hydrolase (EC 3.2.2.10), no gene assigned.
- H2O + Cytidine ⇌ D-Ribose + Cytosine in the cytosol. Cytidine ribohydrolase (EC 3.2.2.8), no gene assigned.
- H2O + CMP → Phosphate + H+ + Cytidine in the cytosol. Cytidine-5'-monophosphate phosphohydrolase (EC 3.1.3.5, 3.1.3.5), no gene assigned.
- H2O + H+ + Cytidine → NH3 + Uridine in the cytosol. Cytidine aminohydrolase (EC 3.5.4.5), no gene assigned.
- Phosphate + H+ + Uridine ⇌ Uracil + Ribose 1-phosphate in the cytosol. Uridine:orthophosphate ribosyltransferase (EC 2.4.2.2, 2.4.2.3), no gene assigned.
- Uracil + PRPP → PPi + UMP in the cytosol. UMP:pyrophosphate phosphoribosyltransferase (EC 2.4.2.9), no gene assigned.
- ATP + UMP ⇌ ADP + UDP in the cytosol. ATP:nucleoside-phosphate phosphotransferase (EC 2.7.4.4, 2.7.4.14, 2.7.4.22, 2.7.4.-), no gene assigned.
- H2O + UMP → Phosphate + H+ + Uridine in the cytosol. Uridine 5'-monophosphate phosphohydrolase (EC 3.1.3.5, 3.1.3.5), no gene assigned.
- Phosphate + H+ + Deoxyuridine ⇌ Uracil + deoxyribose-1-phosphate in the cytosol. deoxyuridine:orthophosphate 2-deoxy-D-ribosyltransferase (EC 2.4.2.1, 2.4.2.4, 2.4.2.23, 2.4.2.2), no gene assigned.
- ATP + CMP ⇌ ADP + CDP in the cytosol. ATP:CMP phosphotransferase (EC 2.7.4.14), no gene assigned.
- H2O + 2 ATP + L-Glutamine + H2CO3 → 2 ADP + Phosphate + L-Glutamate + H+ + Carbamoylphosphate in the cytosol. Carbon-dioxide:L-glutamine amido-ligase (ADP-forming, (EC 6.3.5.5), no gene assigned.
- L-Aspartate + Carbamoylphosphate → Phosphate + 2 H+ + N-Carbamoyl-L-aspartate in the cytosol. Carbamoyl-phosphate:L-aspartate carbamoyltransferase (EC 2.1.3.2), no gene assigned.
- H2O + S-Dihydroorotate ⇌ H+ + N-Carbamoyl-L-aspartate in the cytosol. (S)-Dihydroorotate amidohydrolase (EC 3.5.2.3), no gene assigned.
- H2O + 2 H+ + 3-Ureidopropanoate → CO2 + NH3 + beta-Alanine in the cytosol. N-Carbamoyl-beta-alanine amidohydrolase (EC 3.5.1.6), no gene assigned.
- H2O + UppppU → UTP + UMP in the cytosol. P1,P4-Bis(5'-nucleosyl)-tetraphosphate nucleotidohydrolase (EC 3.6.1.17), no gene assigned.
- ATP + NH3 + UTP ⇌ ADP + Phosphate + CTP + 2 H+ in the cytosol. UTP:ammonia ligase(ADP-forming) (EC 6.3.4.2), no gene assigned.
- H2O + ATP + L-Glutamine + UTP → ADP + Phosphate + L-Glutamate + CTP + 2 H+ in the cytosol. UTP:ammonia ligase(ADP-forming) (EC 6.3.4.2), no gene assigned.
- UTP + trdrd → H2O + dUTP + trdox in the cytosol. Ribonucleotide reductase: UTP (EC 1.17.4.2), no gene assigned.
- H2O + dUTP → PPi + dUMP in the cytosol. dUTP nucleotidohydrolase (EC 3.6.1.19, 3.6.1.23), no gene assigned.
- H2O + dUMP → Phosphate + H+ + Deoxyuridine in the cytosol. 5'-nucleotidase (dUMP) (EC 3.1.3.5, 3.1.3.5), no gene assigned.
- ATP + Deoxyuridine → ADP + dUMP in the cytosol. ATP:deoxyuridine 5'-phosphotransferase (EC 2.7.1.21), no gene assigned.
- PRPP + Orotate → PPi + Orotidylic acid in the cytosol. Orotidine-5'-phosphate:pyrophosphate phosphoribosyltransferase (EC 2.4.2.10), no gene assigned.
- ATP + dTMP ⇌ ADP + dTDP in the cytosol. ATP:dTMP phosphotransferase (EC 2.7.4.12, 2.7.4.9), no gene assigned.
- H2O + H+ + Deoxycytidine → NH3 + Deoxyuridine in the cytosol. Deoxycytidine aminohydrolase (EC 3.5.4.14, 3.5.4.5), no gene assigned.
- H2O + 2 H+ + 3-Ureidoisobutyrate → CO2 + NH3 + 3-Aminoisobutanoate in the cytosol. 3-Ureidoisobutyrate amidohydrolase (EC 3.5.1.6), no gene assigned.
- NADP + trdrd → NADPH + H+ + trdox in the cytosol. TRDR (EC 1.6.4.5, 1.8.1.9), no gene assigned.

Subsystem: Pyrimidine metabolism